Pathway: Monobactam biosynthesis - Corynebacterium sp. NML98-0116
KEGG pathway corn00261
Organism: Corynebacterium sp. NML98-0116 (Prokaryotes > Bacteria > Actinomycetota > Corynebacterium)
Derived from the reference map by orthology, which does not show that the pathway is active here.
Only part of this genome's gene assignments is listed here.
Class: Metabolism > Biosynthesis of other secondary metabolites

Reactions:
- L-Aspartate => 4-Phospho-L-aspartate. ATP + L-Aspartate <=> ADP + 4-Phospho-L-aspartate (R00480, EC 2.7.2.4). Catalysed by aspartate kinase: BJP05_09975.
- Pyruvate + L-Aspartate 4-semialdehyde => (2S,4S)-4-Hydroxy-2,3,4,5-tetrahydrodipicolinate. L-Aspartate 4-semialdehyde + Pyruvate <=> (2S,4S)-4-Hydroxy-2,3,4,5-tetrahydrodipicolinate + H2O (R10147, EC 4.3.3.7). Catalysed by 4-hydroxy-tetrahydrodipicolinate synthase: BJP05_04170.
- (2S,4S)-4-Hydroxy-2,3,4,5-tetrahydrodipicolinate => 2,3,4,5-Tetrahydrodipicolinate. 2,3,4,5-Tetrahydrodipicolinate + NAD+ + H2O <=> (2S,4S)-4-Hydroxy-2,3,4,5-tetrahydrodipicolinate + NADH + H+ (R04198, EC 1.17.1.8). Catalysed by 4-hydroxy-tetrahydrodipicolinate reductase: BJP05_04160.
- (2S,4S)-4-Hydroxy-2,3,4,5-tetrahydrodipicolinate => 2,3,4,5-Tetrahydrodipicolinate. 2,3,4,5-Tetrahydrodipicolinate + NADP+ + H2O <=> (2S,4S)-4-Hydroxy-2,3,4,5-tetrahydrodipicolinate + NADPH + H+ (R04199, EC 1.17.1.8). Catalysed by 4-hydroxy-tetrahydrodipicolinate reductase: BJP05_04160.

Other genes on the map:
- BJP05_09970: aspartate-semialdehyde dehydrogenase [K00133; EC 1.2.1.11]
